Glycerophospholipid metabolism in Cutibacterium acnes SK137
Subsystem of 553199.9 (emmamglass/Bacterial_Pathogens_GENRE_Database), a genome-scale metabolic model of Cutibacterium acnes SK137. It holds 19 reactions and 19 genes.
The model file names no subsystems; reactions are grouped by the subsystem or pathway that their identifiers have in BiGG, VMH, KEGG or MetaCyc, so a group may be only a fragment of its pathway.
Identifiers like sthr:BXT84_01280 are KEGG genes, often of other species, which seem to stand in for this genome's matching genes.

1. Phosphatidylglycerol cholinephosphohydrolase (rxn06079_c), EC 3.1.4.3
   Phosphatidylglycerol + H2O <-> Glycerol-3-phosphate + H+ + 1,2-Diacyl-sn-glycerol  (cytosol)
   Genes: sthr:BXT84_01280

2. RXN-6841 (rxn28327_c), EC 1.1.5.3, 1.1.99.5
   FAD + Glycerol-3-phosphate <-> Glycerone-phosphate + FADH2  (cytosol)
   Genes: pak:HMPREF0675_5323 or pac:PPA2249 or pak:HMPREF0675_5325

3. 1.1.1.8-RXN (rxn37873_c), EC 1.1.1.94
   NAD + Glycerol-3-phosphate <-> NADH + H+ + Glycerone-phosphate  (cytosol)
   Genes: pak:HMPREF0675_5393

4. Glycerol-3-Phosphate Dehydrogenase (Nad(P)+)-(Nadp) (rxn31786_c), EC 1.1.1.94
   NADP + Glycerol-3-phosphate <-> NADPH + H+ + Glycerone-phosphate  (cytosol)
   Genes: pak:HMPREF0675_5393

5. Sn-Glycerol-1-Phosphate:Nad 2-Oxidoreductase (rxn15545_c), EC 1.1.1.261
   DL-Glyceryl 1-phosphate + NAD <-> NADH + H+ + Glycerone-phosphate  (cytosol)
   Genes: pac:PPA2320 or pac:PPA1488

6. Sn-Glycerol-1-Phosphate:Nadp 2-Oxidoreductase (rxn15546_c), EC 1.1.1.261
   NADP + DL-Glyceryl 1-phosphate <-> NADPH + H+ + Glycerone-phosphate  (cytosol)
   Genes: pac:PPA2320 or pac:PPA1488

7. CDPdiacylglycerol:sn-glycerol-3-phosphate 3-phosphatidyltransferase (rxn06045_c), EC 2.7.8.5
   Glycerol-3-phosphate + CDP-diacylglycerol <-> Phosphatidylglycerophosphate + CMP + H+  (cytosol)
   Genes: pak:HMPREF0675_4066 or pac:PPA1078

8. CTP:sn-glycerol-3-phosphate cytidylyltransferase (rxn00621_c), EC 2.7.7.39
   CTP + Glycerol-3-phosphate <-> PPi + CDPglycerol  (cytosol)

9. Phosphatidylethanolamine Ethanolaminephosphohydrolase (rxn06087_c), EC 3.1.4.3
   Phosphatidylethanolamine + H2O <-> Phosphoethanolamine + 1,2-Diacyl-sn-glycerol + H+  (cytosol)
   Genes: sthr:BXT84_01280

10. cardiolipin synthase (rxn07267_c), EC 2.7.8.-
   2 Phosphatidylglycerol <-> Cardiolipin + Glycerol  (cytosol)
   Genes: pak:HMPREF0675_4816 or pad:TIIST44_01625 or xph:XppCFBP6546_13635

11. Cdp-Diacylglycerol:Phosphatidylglycerol 3-Phosphatidyltransferase (rxn06081_c), EC 2.7.8.-
   CDP-diacylglycerol + Phosphatidylglycerol <-> Cardiolipin + CMP + H+  (cytosol)
   Genes: pac:PPA1079

12. L-2-Lysophosphatidylethanolamine aldehydohydrolase (rxn02450_c), EC 3.1.1.5
   L-1-Lysophosphatidylethanolamine + H2O <-> Carboxylic acid + H+ + Glycerophosphoethanolamine  (cytosol)
   Genes: rhg:EXZ61_03770

13. 1-Acyl-sn-glycero-3-phosphoethanolamine aldehydohydrolase (rxn06375_c), EC 3.1.1.5
   L-2-Lysophosphatidylethanolamine + H2O <-> Carboxylic acid + H+ + Glycerophosphoethanolamine  (cytosol)
   Genes: rhg:EXZ61_03770

14. 2-Lysophosphatidylcholine Acylhydrolase (rxn15666_c), EC 3.1.1.5
   2-Lysolecithin + H2O <-> Carboxylic acid + H+ + Glycerophosphocholine  (cytosol)
   Genes: rhg:EXZ61_03770

15. Sn-Glycero-3-Phosphocholine Glycerophosphohydrolase (rxn33398_c), EC 3.1.4.2, 3.1.4.46
   Glycerophosphocholine + H2O -> Choline + H+ + Glycerol-3-phosphate  (cytosol)
   Genes: pac:PPA1224 or pacc:PAC1_09420

16. 2-Acyl-sn-glycero-3-phosphocholine acylhydrolase (rxn15365_c), EC 3.1.1.5
   3-Lysolecithin + H2O <-> Fatty acid + H+ + Glycerophosphocholine  (cytosol)
   Genes: rhg:EXZ61_03770

17. Glycerophosphodiester phosphodiesterase (Glycerophosphoethanolamine) (rxn29959_c), EC 3.1.4.2, 3.1.4.46
   Glycerophosphoethanolamine + H2O -> Aminoethanol + H+ + Glycerol-3-phosphate  (cytosol)
   Genes: pac:PPA1224 or pacc:PAC1_09420

18. CTP:phosphatidate cytidyltransferase (rxn06043_c), EC 2.7.7.41
   1,2-diacyl-sn-glycerol 3-phosphate + CTP <-> CDP-diacylglycerol + PPi  (cytosol)
   Genes: pac:PPA1517

19. Phsophatidyl-L-serine carboxy-lyase (rxn06090_c), EC 4.1.1.65
   ps_BS + H+ <-> CO2 + Phosphatidylethanolamine  (cytosol)
   Genes: lbi:LEPBI_I2554 or tpar:AV541_04870

Genes: sthr:BXT84_01280, pac:PPA1224, pacc:PAC1_09420, pak:HMPREF0675_4816, pad:TIIST44_01625, xph:XppCFBP6546_13635, pak:HMPREF0675_5323, pac:PPA2249, pak:HMPREF0675_5325, rhg:EXZ61_03770, pac:PPA1517, pak:HMPREF0675_5393, pac:PPA2320, pac:PPA1488, lbi:LEPBI_I2554, tpar:AV541_04870, pak:HMPREF0675_4066, pac:PPA1078, pac:PPA1079